One subsystem of SRR9222068.asm1 (Gibbons-Lab/2021_microbiome_course_data), a genome-scale metabolic model of an organism or community that the file does not name: 5 reactions and 2 genes.
The model file names no subsystems; reactions are grouped by the subsystem or pathway that their identifiers have in BiGG, VMH, KEGG or MetaCyc, so a group may be only a fragment of its pathway.

- 5,6-dihydrouracil + H2O → N-Carbamoyl-beta-alanine + H+ in the cytosol. Dihydropyrimidinase (5,6-dihydrouracil) (EC 3.5.2.2), encoded by k79_13_7. Rhea 16121, 16122; KEGG R02269; MetaNetX MNXR97432.
- N-Carbamoyl-beta-alanine + H2O + 2 H+ → Beta-Alanine + CO2 + Ammonium in the cytosol. B-ureidopropionase (EC 3.5.1.6), no gene assigned. Rhea 11184, 11185; KEGG R00905; MetaNetX MNXR96347.
- 5,6-Dihydrothymine + H2O → 3-Ureidoisobutyrate + H+ in the cytosol. Dihydropyrimidinase (dihydrothymine) (EC 3.5.2.2), encoded by k79_13_7. Rhea 37335, 37336; MetaNetX MNXR97433.
- 5,6-dihydrouracil + NADP+ ⇌ H+ + NADPH + Uracil in the cytosol. Dihydrouracil dehydrogenase (NADP) (EC 1.3.1.2), encoded by k79_13_11. Rhea 18093, 18094; KEGG R00978; MetaNetX MNXR97814.
- 5,6-Dihydrothymine + NADP+ ⇌ H+ + NADPH + Thymine in the cytosol. Dihydrothymin dehydrogenase (NADP) (EC 1.3.1.2), encoded by k79_13_11. MetaNetX MNXR97815.

Subsystem: Pyrimidine catabolism